SRR9206066.asm1 (Gibbons-Lab/2021_microbiome_course_data): Glycine and Serine Metabolism
Organism: an organism or community that the file does not name
13 reactions and 18 genes.
The model file names no subsystems; reactions are grouped by the subsystem or pathway that their identifiers have in BiGG, VMH, KEGG or MetaCyc, so a group may be only a fragment of its pathway.

- (S)-2-Hydroxyglutarate + NAD+ ⇌ 2-Oxoglutarate + H+ + NADH in the cytosol. (S)-alpha-hydroxyglutarate dehydrogenase (EC 1.1.1.272, 1.1.1.399), encoded by k141_25_235.
- NADP+ + D-Serine ⇌ 2-Aminomalonate semialdehyde + H+ + NADPH in the cytosol. D-serine dehydrogenase, encoded by k141_61_98.
- NADP+ + L-Serine ⇌ 2-Aminomalonate semialdehyde + H+ + NADPH in the cytosol. L-serine dehydrogenase (EC 1.1.1.276), encoded by k141_61_98.
- L-Aspartate 4-semialdehyde + H+ + NADH → L-Homoserine + NAD+ in the cytosol. Homoserine dehydrogenase  NADH   irreversible (EC 1.1.1.3), encoded by k141_51_405.
- 3-Phospho-D-glycerate + NAD+ → 3-Phosphohydroxypyruvate + H+ + NADH in the cytosol. Phosphoglycerate dehydrogenase (EC 1.1.1.95), encoded by k141_25_110 or k141_25_235 or k141_27_63 or k141_51_58.
- 3-Phosphohydroxypyruvate + L-Glutamate → 2-Oxoglutarate + O-Phospho-L-serine in the cytosol. Phosphoserine transaminase (EC 2.6.1.52), encoded by k141_25_111 or k141_55_11.
- H2O + O-Phospho-L-serine → Phosphate + L-Serine in the cytosol. Phosphoserine phosphatase (L-serine) (EC 3.1.3.3), encoded by k141_22_256.
- L-Serine + 5,6,7,8-Tetrahydrofolate ⇌ Glycine + H2O + 5,10-Methylenetetrahydrofolate in the cytosol. Glycine hydroxymethyltransferase, reversible (EC 2.1.2.1), encoded by k141_22_108 or k141_38_204.
- Acetyl-CoA + Glycine ⇌ L-2-Amino-3-oxobutanoate + CoA in the cytosol. Glycine C-acetyltransferase (EC 2.3.1.29, 2.3.1.37), encoded by k141_38_109 or k141_39_3.
- L-Serine → Ammonium + Pyruvate in the cytosol. L-serine deaminase (EC 4.3.1.15, 4.3.1.17, 4.3.1.19), encoded by k141_27_193.
- H2O + O-Phospho-L-serine → Phosphate + L-Serine in the periplasm. Phospho-L-serine phosphatase (periplasmic) (EC 3.1.3.3), encoded by k141_14_8.
- D-Serine → Ammonium + Pyruvate in the cytosol. D-serine deaminase (EC 4.3.1.18), encoded by k141_27_193.
- NAD+ + L-Threonine → L-2-Amino-3-oxobutanoate + H+ + NADH in the cytosol. L-threonine dehydrogenase (EC 1.1.1.103), encoded by k141_27_174 or k141_38_108 or k141_51_91.

Genes: k141_25_235, k141_61_98, k141_22_108, k141_38_204, k141_38_109, k141_39_3, k141_51_405, k141_25_110, k141_27_63, k141_51_58, k141_25_111, k141_55_11, k141_22_256, k141_14_8, k141_27_193, k141_27_174, k141_38_108, k141_51_91